One subsystem of AGORA2 Corynebacterium matruchotii NCTC10254, a genome-scale metabolic model of Corynebacterium matruchotii NCTC10254, version 2.01: 4 reactions and 6 genes.

1. 5aizc decarboxylase, EC 4.1.1.21
   5-amino-1-(5-phospho-D-ribosyl)imidazole-4-carboxylate + H+ => 5-amino-1-(5-phospho-D-ribosyl)imidazole + CO2  (cytosol)
   Genes: (DR045_RS01265 and DR045_RS01260) or DR045_RS01265 or DR045_RS01260
   MetaNetX MNXR81638

2. adenosine hydrolase, EC 3.2.2.8
   Adenosine + H2O => Adenine + D-ribose  (cytosol)
   Genes: DR045_RS08400 or DR045_RS01545 or DR045_RS09350
   MetaNetX MNXR68287

3. 5-Nucleotidase (IMP), EC 3.1.3.5, 3.1.3.99
   H2O + IMP => Inosine + phosphate  (cytosol)
   Rhea 27721; KEGG R01126; MetaNetX MNXR102030

4. Xanthine phosphoribosyltransferase, reversible, EC 2.4.2.22, 2.4.2.8
   Diphosphate + Xanthosine 5-phosphate <=> 5-Phospho-alpha-D-ribose 1-diphosphate + Xanthine  (cytosol)
   Genes: DR045_RS07240
   MetaNetX MNXR70076

Subsystem: Purine catabolism